Pathway: Biosynthesis of cofactors - Helicobacter pylori oki673
KEGG pathway hpyg01240
Organism: Helicobacter pylori oki673 (Prokaryotes > Bacteria > Campylobacterota > Helicobacter)
The steps and any description are KEGG's general ones. This genome's genes are matched to them by orthology.
Only part of this genome's gene assignments is listed here.
Class: Pathway map

Heme biosynthesis, plants and bacteria, glutamate => heme (module M00121, complete in this genome)
1) L-Glutamate => L-Glutamyl-tRNA(Glu). tRNA(Glu) + L-Glutamate + ATP <=> L-Glutamyl-tRNA(Glu) + Diphosphate + AMP (R05578, EC 6.1.1.17, 6.1.1.24). Catalysed by glutamyl-tRNA synthetase: HPOKI673_02370; nondiscriminating glutamyl-tRNA synthetase: HPOKI673_03270.
2) L-Glutamyl-tRNA(Glu) => (S)-4-Amino-5-oxopentanoate. L-Glutamyl-tRNA(Glu) + NADPH + H+ <=> (S)-4-Amino-5-oxopentanoate + tRNA(Glu) + NADP+ (R04109, EC 1.2.1.70). Catalysed by glutamyl-tRNA reductase: HPOKI673_01305.
3) (S)-4-Amino-5-oxopentanoate => 5-Aminolevulinate. 5-Aminolevulinate <=> (S)-4-Amino-5-oxopentanoate (R02272, EC 5.4.3.8). Catalysed by glutamate-1-semialdehyde 2,1-aminomutase: HPOKI673_01645.
4) 5-Aminolevulinate => Porphobilinogen. 2 5-Aminolevulinate <=> Porphobilinogen + 2 H2O (R00036, EC 4.2.1.24). Catalysed by porphobilinogen synthase: HPOKI673_00890.
5) Porphobilinogen => Hydroxymethylbilane. 4 Porphobilinogen + H2O <=> Hydroxymethylbilane + 4 Ammonia (R00084, EC 2.5.1.61). Catalysed by hydroxymethylbilane synthase: HPOKI673_01295.
6) Hydroxymethylbilane => Uroporphyrinogen III. Hydroxymethylbilane <=> Uroporphyrinogen III + H2O (R03165, EC 4.2.1.75). Catalysed by uroporphyrinogen-III synthase: HPOKI673_06140.
7) Uroporphyrinogen III => Coproporphyrinogen III. Uroporphyrinogen III <=> Coproporphyrinogen III + 4 CO2 (R03197, EC 4.1.1.37). Catalysed by uroporphyrinogen decarboxylase: HPOKI673_03080.
8) Coproporphyrinogen III => Protoporphyrinogen IX. Coproporphyrinogen III + 2 S-Adenosyl-L-methionine <=> Protoporphyrinogen IX + 2 CO2 + 2 L-Methionine + 2 5'-Deoxyadenosine (R06895, EC 1.3.98.3). Catalysed by oxygen-independent coproporphyrinogen III oxidase: HPOKI673_03380.
9) Protoporphyrinogen IX => Protoporphyrin. Reaction R03222 or R09489 or R12605.
10) Protoporphyrin => Heme. Protoporphyrin + Fe2+ <=> Heme + 2 H+ (R00310, EC 4.98.1.1). Catalysed by protoporphyrin/coproporphyrin ferrochelatase: HPOKI673_05345.

Pyrimidine ribonucleotide biosynthesis, UMP => UDP/UTP,CDP/CTP (module M00052, complete in this genome)
1) UMP <=> UDP. ATP + UMP <=> ADP + UDP (R00158, EC 2.7.4.22). Catalysed by uridylate kinase: pyrH (HPOKI673_03935).
2) UDP <=> UTP. ATP + UDP <=> ADP + UTP (R00156, EC 2.7.4.6). Catalysed by nucleoside-diphosphate kinase: ndk (HPOKI673_01065).
3) UTP => CTP. ATP + UTP + Ammonia <=> ADP + Orthophosphate + CTP (R00571, EC 6.3.4.2). Catalysed by CTP synthase: pyrG (HPOKI673_01830). Alternatively: ATP + UTP + L-Glutamine + H2O <=> ADP + Orthophosphate + CTP + L-Glutamate (R00573, EC 6.3.4.2). Catalysed by CTP synthase: pyrG.
4) CTP <=> CDP. ATP + CDP <=> ADP + CTP (R00570, EC 2.7.4.6). Catalysed by nucleoside-diphosphate kinase: ndk.

Coenzyme A biosynthesis, pantothenate => CoA (module M00120, complete in this genome)
1) Pantothenate => D-4'-Phosphopantothenate. ATP + Pantothenate <=> ADP + D-4'-Phosphopantothenate (R03018, EC 2.7.1.33). Catalysed by type III pantothenate kinase: HPOKI673_04375.
2) D-4'-Phosphopantothenate => (R)-4'-Phosphopantothenoyl-L-cysteine. CTP + D-4'-Phosphopantothenate + L-Cysteine <=> CMP + Diphosphate + (R)-4'-Phosphopantothenoyl-L-cysteine (R04231, EC 6.3.2.5). Catalysed by phosphopantothenoylcysteine decarboxylase / phosphopantothenate---cysteine ligase: HPOKI673_04290.
3) (R)-4'-Phosphopantothenoyl-L-cysteine => Pantetheine 4'-phosphate. (R)-4'-Phosphopantothenoyl-L-cysteine <=> Pantetheine 4'-phosphate + CO2 (R03269, EC 4.1.1.36). Catalysed by phosphopantothenoylcysteine decarboxylase / phosphopantothenate---cysteine ligase: HPOKI673_04290.
4) Pantetheine 4'-phosphate => Dephospho-CoA. ATP + Pantetheine 4'-phosphate <=> Diphosphate + Dephospho-CoA (R03035, EC 2.7.7.3). Catalysed by pantetheine-phosphate adenylyltransferase: HPOKI673_07370.
5) Dephospho-CoA => CoA. ATP + Dephospho-CoA <=> ADP + CoA (R00130, EC 2.7.1.24). Catalysed by dephospho-CoA kinase: HPOKI673_04235.

Biotin biosynthesis, pimeloyl-ACP/CoA => biotin (module M00123, complete in this genome)
1) Pimeloyl-[acyl-carrier protein] => 8-Amino-7-oxononanoate. Pimeloyl-[acyl-carrier protein] + L-Alanine <=> 8-Amino-7-oxononanoate + Acyl-carrier protein + CO2 (R10124, EC 2.3.1.47). Catalysed by 8-amino-7-oxononanoate synthase: HPOKI673_03050.
2) New starting compound: Pimeloyl-CoA => 8-Amino-7-oxononanoate. Pimeloyl-CoA + L-Alanine <=> 8-Amino-7-oxononanoate + CoA + CO2 (R03210, EC 2.3.1.47). Catalysed by 8-amino-7-oxononanoate synthase: HPOKI673_03050.
3) 8-Amino-7-oxononanoate => 7,8-Diaminononanoate. S-Adenosyl-L-methionine + 8-Amino-7-oxononanoate <=> S-Adenosyl-4-methylthio-2-oxobutanoate + 7,8-Diaminononanoate (R03231, EC 2.6.1.62). Catalysed by adenosylmethionine---8-amino-7-oxononanoate aminotransferase: HPOKI673_04950.
4) 7,8-Diaminononanoate => Dethiobiotin. ATP + 7,8-Diaminononanoate + CO2 <=> ADP + Orthophosphate + Dethiobiotin (R03182, EC 6.3.3.3). Catalysed by dethiobiotin synthetase: HPOKI673_07875.
5) Dethiobiotin => Biotin. Dethiobiotin + Sulfur donor + 2 S-Adenosyl-L-methionine + 2 e- + 2 H+ <=> Biotin + 2 L-Methionine + 2 5'-Deoxyadenosine (R01078, EC 2.8.1.6). Catalysed by biotin synthase: HPOKI673_06975.

Menaquinone biosynthesis, modified futalosine pathway (module M00931, complete in this genome)
1) Chorismate => 3-[(1-Carboxyvinyl)oxy]benzoate. Chorismate <=> 3-[(1-Carboxyvinyl)oxy]benzoate + H2O (R10666, EC 4.2.1.151). Catalysed by chorismate dehydratase: HPOKI673_03940.
2) 3-[(1-Carboxyvinyl)oxy]benzoate => 6-Amino-6-deoxyfutalosine. S-Adenosyl-L-methionine + 3-[(1-Carboxyvinyl)oxy]benzoate + H2O <=> 6-Amino-6-deoxyfutalosine + L-Methionine + HCO3- (R10667, EC 2.5.1.120). Catalysed by aminodeoxyfutalosine synthase: HPOKI673_03325.
3) 6-Amino-6-deoxyfutalosine => Dehypoxanthine futalosine. 6-Amino-6-deoxyfutalosine + H2O <=> Dehypoxanthine futalosine + Adenine (R10668, EC 3.2.2.30). Catalysed by adenosylhomocysteine/aminodeoxyfutalosine nucleosidase: HPOKI673_00520.
4) Dehypoxanthine futalosine => Cyclic dehypoxanthine futalosine. Dehypoxanthine futalosine + S-Adenosyl-L-methionine <=> Cyclic dehypoxanthine futalosine + 5'-Deoxyadenosine + L-Methionine (R08588, EC 1.21.98.1). Catalysed by cyclic dehypoxanthinyl futalosine synthase: HPOKI673_03335.
5) Cyclic dehypoxanthine futalosine => 1,4-Dihydroxy-6-naphthoate. Cyclic dehypoxanthine futalosine <=> 1,4-Dihydroxy-6-naphthoate + Glycerone (R08589, EC 4.1.99.29). Catalysed by 5,8-dihydroxy-2-naphthoate synthase: HPOKI673_00840.

Adenine ribonucleotide biosynthesis, IMP => ADP,ATP (module M00049, complete in this genome)
1) IMP => N6-(1,2-Dicarboxyethyl)-AMP. GTP + IMP + L-Aspartate <=> GDP + Orthophosphate + N6-(1,2-Dicarboxyethyl)-AMP (R01135, EC 6.3.4.4). Catalysed by adenylosuccinate synthase: HPOKI673_01390.
2) N6-(1,2-Dicarboxyethyl)-AMP => AMP. N6-(1,2-Dicarboxyethyl)-AMP <=> Fumarate + AMP (R01083, EC 4.3.2.2). Catalysed by adenylosuccinate lyase: HPOKI673_05525.
3) AMP => ADP. ATP + AMP <=> 2 ADP (R00127, EC 2.7.4.3). Catalysed by adenylate kinase: HPOKI673_03140.
4) ADP => ATP. ATP + NDP <=> ADP + Nucleoside triphosphate (R00331, EC 2.7.4.6). Catalysed by nucleoside-diphosphate kinase: ndk.

Pimeloyl-ACP biosynthesis, BioC-BioH pathway, malonyl-ACP => pimeloyl-ACP (module M00572, partly present)
1) Malonyl-[acyl-carrier protein] => Malonyl-[acp] methyl ester. S-Adenosyl-L-methionine + Malonyl-[acyl-carrier protein] <=> S-Adenosyl-L-homocysteine + Malonyl-[acp] methyl ester (R09543, EC 2.1.1.197). Catalysed by malonyl-CoA O-methyltransferase: HPOKI673_06310.
2) Malonyl-[acp] methyl ester => 3-Ketoglutaryl-[acp] methyl ester. Malonyl-[acp] methyl ester + Malonyl-[acyl-carrier protein] <=> 3-Ketoglutaryl-[acp] methyl ester + CO2 + Acyl-carrier protein (R10115, EC 2.3.1.179). Catalysed by 3-oxoacyl-[acyl-carrier-protein] synthase II: HPOKI673_02840.
3) 3-Ketoglutaryl-[acp] methyl ester => 3-Hydroxyglutaryl-[acp] methyl ester. 3-Ketoglutaryl-[acp] methyl ester + NADPH + H+ <=> 3-Hydroxyglutaryl-[acp] methyl ester + NADP+ (R10116, EC 1.1.1.100). Catalysed by 3-oxoacyl-[acyl-carrier protein] reductase: HPOKI673_02855.
4) 3-Hydroxyglutaryl-[acp] methyl ester => Enoylglutaryl-[acp] methyl ester. 3-Hydroxyglutaryl-[acp] methyl ester <=> Enoylglutaryl-[acp] methyl ester + H2O (R10117, EC 4.2.1.59). Catalysed by 3-hydroxyacyl-[acyl-carrier-protein] dehydratase: HPOKI673_06925.
5) Enoylglutaryl-[acp] methyl ester => Glutaryl-[acp] methyl ester. Enoylglutaryl-[acp] methyl ester + NADPH + H+ <=> Glutaryl-[acp] methyl ester + NADP+ (R10118, EC 1.3.1.10). Catalysed by enoyl-[acyl-carrier protein] reductase I: HPOKI673_01050.
6) Glutaryl-[acp] methyl ester => 3-Ketopimeloyl-[acp] methyl ester. Glutaryl-[acp] methyl ester + Malonyl-[acyl-carrier protein] <=> 3-Ketopimeloyl-[acp] methyl ester + CO2 + Acyl-carrier protein (R10119, EC 2.3.1.179). Catalysed by 3-oxoacyl-[acyl-carrier-protein] synthase II: HPOKI673_02840.
7) 3-Ketopimeloyl-[acp] methyl ester => 3-Hydroxypimeloyl-[acp] methyl ester. 3-Ketopimeloyl-[acp] methyl ester + NADPH + H+ <=> 3-Hydroxypimeloyl-[acp] methyl ester + NADP+ (R10120, EC 1.1.1.100). Catalysed by 3-oxoacyl-[acyl-carrier protein] reductase: HPOKI673_02855.
8) 3-Hydroxypimeloyl-[acp] methyl ester => Enoylpimeloyl-[acp] methyl ester. 3-Hydroxypimeloyl-[acp] methyl ester <=> Enoylpimeloyl-[acp] methyl ester + H2O (R10121, EC 4.2.1.59). Catalysed by 3-hydroxyacyl-[acyl-carrier-protein] dehydratase: HPOKI673_06925.
9) Enoylpimeloyl-[acp] methyl ester => Pimeloyl-[acyl-carrier protein] methyl ester. Enoylpimeloyl-[acp] methyl ester + NADPH + H+ <=> Pimeloyl-[acyl-carrier protein] methyl ester + NADP+ (R10122, EC 1.3.1.10). Catalysed by enoyl-[acyl-carrier protein] reductase I: HPOKI673_01050.
10) Pimeloyl-[acyl-carrier protein] methyl ester => Pimeloyl-[acyl-carrier protein]. Reaction R09725.

Riboflavin biosynthesis, plants and bacteria, GTP => riboflavin/FMN/FAD (module M00125, partly present)
1) GTP => 2,5-Diamino-6-(5-phospho-D-ribosylamino)pyrimidin-4(3H)-one. GTP + 4 H2O <=> Formate + 2,5-Diamino-6-(5-phospho-D-ribosylamino)pyrimidin-4(3H)-one + 2 Orthophosphate (R00425, EC 3.5.4.25). Catalysed by GTP cyclohydrolase II: HPOKI673_04065; 3,4-dihydroxy 2-butanone 4-phosphate synthase / GTP cyclohydrolase II: HPOKI673_04075.
2) 2,5-Diamino-6-(5-phospho-D-ribosylamino)pyrimidin-4(3H)-one => 5-Amino-6-(5'-phosphoribosylamino)uracil. 2,5-Diamino-6-(5-phospho-D-ribosylamino)pyrimidin-4(3H)-one + H2O <=> 5-Amino-6-(5'-phosphoribosylamino)uracil + Ammonia (R03459, EC 3.5.4.26). Catalysed by diaminohydroxyphosphoribosylaminopyrimidine deaminase / 5-amino-6-(5-phosphoribosylamino)uracil reductase: HPOKI673_07530.
3) 5-Amino-6-(5'-phosphoribosylamino)uracil => 5-Amino-6-(5'-phospho-D-ribitylamino)uracil. 5-Amino-6-(5'-phospho-D-ribitylamino)uracil + NADP+ <=> 5-Amino-6-(5'-phosphoribosylamino)uracil + NADPH + H+ (R03458, EC 1.1.1.193). Catalysed by diaminohydroxyphosphoribosylaminopyrimidine deaminase / 5-amino-6-(5-phosphoribosylamino)uracil reductase: HPOKI673_07530.
4) 5-Amino-6-(5'-phospho-D-ribitylamino)uracil => 5-Amino-6-(1-D-ribitylamino)uracil. Reaction R07280.
5) New starting compound: D-Ribulose 5-phosphate => L-3,4-Dihydroxybutan-2-one 4-phosphate. D-Ribulose 5-phosphate <=> L-3,4-Dihydroxybutan-2-one 4-phosphate + Formate (R07281, EC 4.1.99.12). Catalysed by 3,4-dihydroxy 2-butanone 4-phosphate synthase / GTP cyclohydrolase II: HPOKI673_04075.
6) 5-Amino-6-(1-D-ribitylamino)uracil + L-3,4-Dihydroxybutan-2-one 4-phosphate => 6,7-Dimethyl-8-(D-ribityl)lumazine. 5-Amino-6-(1-D-ribitylamino)uracil + L-3,4-Dihydroxybutan-2-one 4-phosphate <=> 6,7-Dimethyl-8-(D-ribityl)lumazine + 2 H2O + Orthophosphate (R04457, EC 2.5.1.78). Catalysed by 6,7-dimethyl-8-ribityllumazine synthase: ribH (HPOKI673_08045).
7) 6,7-Dimethyl-8-(D-ribityl)lumazine => Riboflavin. 2 6,7-Dimethyl-8-(D-ribityl)lumazine <=> Riboflavin + 5-Amino-6-(1-D-ribitylamino)uracil (R00066, EC 2.5.1.9). Catalysed by riboflavin synthase: HPOKI673_00080.
8) Riboflavin => FMN. ATP + Riboflavin <=> ADP + FMN (R00549, EC 2.7.1.26). Catalysed by riboflavin kinase / FMN adenylyltransferase: HPOKI673_01900.
9) FMN => FAD. ATP + FMN <=> Diphosphate + FAD (R00161, EC 2.7.7.2). Catalysed by riboflavin kinase / FMN adenylyltransferase: HPOKI673_01900.

De novo pyrimidine biosynthesis, glutamine (+ PRPP) => UMP (module M00051, partly present)
1) L-Glutamine => Carbamoyl phosphate. 2 ATP + L-Glutamine + HCO3- + H2O <=> 2 ADP + Orthophosphate + L-Glutamate + Carbamoyl phosphate (R00575, EC 6.3.5.5). Catalysed by carbamoyl-phosphate synthase large subunit: HPOKI673_04655; carbamoyl-phosphate synthase small subunit: HPOKI673_06210.
2) Carbamoyl phosphate => N-Carbamoyl-L-aspartate. Carbamoyl phosphate + L-Aspartate <=> Orthophosphate + N-Carbamoyl-L-aspartate (R01397, EC 2.1.3.2). Catalysed by aspartate carbamoyltransferase catalytic subunit: HPOKI673_01915.
3) N-Carbamoyl-L-aspartate => (S)-Dihydroorotate. (S)-Dihydroorotate + H2O <=> N-Carbamoyl-L-aspartate (R01993, EC 3.5.2.3). Catalysed by dihydroorotase: HPOKI673_01445, HPOKI673_02955.
4) (S)-Dihydroorotate => Orotate. (S)-Dihydroorotate + Quinone <=> Orotate + Hydroquinone (R01868, EC 1.3.5.2). Catalysed by dihydroorotate dehydrogenase: HPOKI673_02280.
5) Orotate + 5-Phospho-alpha-D-ribose 1-diphosphate => Orotidine 5'-phosphate. Orotidine 5'-phosphate + Diphosphate <=> Orotate + 5-Phospho-alpha-D-ribose 1-diphosphate (R01870, EC 2.4.2.10). Catalysed by orotate phosphoribosyltransferase: HPOKI673_06325.
6) Orotidine 5'-phosphate => UMP. Orotidine 5'-phosphate <=> UMP + CO2 (R00965, EC 4.1.1.23). Catalysed by orotidine-5'-phosphate decarboxylase: HPOKI673_08030.

NAD biosynthesis, aspartate => quinolinate => NAD (module M00115, partly present)
1) L-Aspartate => Iminoaspartate. Reaction R00481 or R07410 or R07407.
2) Iminoaspartate => Quinolinate. Quinolinate + 2 H2O + Orthophosphate <=> Iminoaspartate + Glycerone phosphate (R04292, EC 2.5.1.72). Catalysed by quinolinate synthase: HPOKI673_06850.
3) Quinolinate => Nicotinate D-ribonucleotide. Nicotinate D-ribonucleotide + Diphosphate + CO2 <=> Quinolinate + 5-Phospho-alpha-D-ribose 1-diphosphate (R03348, EC 2.4.2.19). Catalysed by nicotinate-nucleotide pyrophosphorylase (carboxylating): HPOKI673_06845.
4) Nicotinate D-ribonucleotide => Deamino-NAD+. ATP + Nicotinate D-ribonucleotide <=> Diphosphate + Deamino-NAD+ (R03005, EC 2.7.7.18). Catalysed by nicotinate-nucleotide adenylyltransferase: HPOKI673_06740.
5) Deamino-NAD+ => NAD+. ATP + Deamino-NAD+ + Ammonia <=> AMP + Diphosphate + NAD+ (R00189, EC 6.3.1.5). Catalysed by NAD+ synthase: HPOKI673_01765.

Pantothenate biosynthesis, valine/L-aspartate => pantothenate (module M00119, partly present)
1) L-Valine <=> 3-Methyl-2-oxobutanoic acid. L-Valine + 2-Oxoglutarate <=> 3-Methyl-2-oxobutanoic acid + L-Glutamate (R01214, EC 2.6.1.42). Catalysed by branched-chain amino acid aminotransferase: HPOKI673_07335.
2) 3-Methyl-2-oxobutanoic acid => 2-Dehydropantoate. 5,10-Methylenetetrahydrofolate + 3-Methyl-2-oxobutanoic acid + H2O <=> Tetrahydrofolate + 2-Dehydropantoate (R01226, EC 2.1.2.11). Catalysed by 3-methyl-2-oxobutanoate hydroxymethyltransferase: HPOKI673_02050.
3) 2-Dehydropantoate => (R)-Pantoate. Reaction R02472.
4) New starting compound: L-Aspartate => beta-Alanine. L-Aspartate <=> beta-Alanine + CO2 (R00489, EC 4.1.1.11). Catalysed by aspartate 1-decarboxylase: HPOKI673_07850.
5) (R)-Pantoate + beta-Alanine => Pantothenate. ATP + (R)-Pantoate + beta-Alanine <=> AMP + Diphosphate + Pantothenate (R02473, EC 6.3.2.1). Catalysed by pantoate--beta-alanine ligase: HPOKI673_08025.

Molybdenum cofactor biosynthesis, GTP => molybdenum cofactor (module M00880, partly present)
1) GTP => (8S)-3',8-Cyclo-7,8-dihydroguanosine 5'-triphosphate. GTP + S-Adenosyl-L-methionine + Reduced acceptor <=> (8S)-3',8-Cyclo-7,8-dihydroguanosine 5'-triphosphate + 5'-Deoxyadenosine + L-Methionine + Acceptor (R09394, EC 4.1.99.22). Catalysed by GTP 3',8-cyclase: HPOKI673_03890.
2) (8S)-3',8-Cyclo-7,8-dihydroguanosine 5'-triphosphate => Precursor Z. (8S)-3',8-Cyclo-7,8-dihydroguanosine 5'-triphosphate + H2O <=> Precursor Z + Diphosphate (R11372, EC 4.6.1.17). Catalysed by cyclic pyranopterin monophosphate synthase: HPOKI673_04045.
3) Precursor Z => Molybdopterin. Precursor Z + 2 Thiocarboxy-[sulfur-carrier protein] <=> Molybdopterin + 2 Sulfur-carrier protein (R09395, EC 2.8.1.12). Catalysed by molybdopterin synthase catalytic subunit: HPOKI673_04055.
4) Molybdopterin => Adenylated molybdopterin. ATP + Molybdopterin <=> Diphosphate + Adenylated molybdopterin (R09726, EC 2.7.7.75). Catalysed by molybdopterin adenylyltransferase: HPOKI673_04050.
5) Adenylated molybdopterin => Molybdoenzyme molybdenum cofactor. Reaction R09735.

C1-unit interconversion, prokaryotes (module M00140, partly present)
1) Tetrahydrofolate => 5,10-Methylenetetrahydrofolate. 5,10-Methylenetetrahydrofolate + Glycine + H2O <=> Tetrahydrofolate + L-Serine (R00945, EC 2.1.2.1). Catalysed by glycine hydroxymethyltransferase: HPOKI673_01000.
2) 5,10-Methylenetetrahydrofolate <=> 5,10-Methenyltetrahydrofolate. 5,10-Methylenetetrahydrofolate + NADP+ <=> 5,10-Methenyltetrahydrofolate + NADPH (R01220, EC 1.5.1.5). Catalysed by methylenetetrahydrofolate dehydrogenase (NADP+) / methenyltetrahydrofolate cyclohydrolase: HPOKI673_02935.
3) 5,10-Methenyltetrahydrofolate <=> 10-Formyltetrahydrofolate. 5,10-Methenyltetrahydrofolate + H2O <=> 10-Formyltetrahydrofolate + H+ (R01655, EC 3.5.4.9). Catalysed by methylenetetrahydrofolate dehydrogenase (NADP+) / methenyltetrahydrofolate cyclohydrolase: HPOKI673_02935.
4) 10-Formyltetrahydrofolate => Tetrahydrofolate. Reaction R00943.

Further reactions
* 4-Amino-2-methyl-5-(phosphooxymethyl)pyrimidine => 4-Amino-5-hydroxymethyl-2-methylpyrimidine diphosphate. ATP + 4-Amino-2-methyl-5-(phosphooxymethyl)pyrimidine <=> ADP + 4-Amino-5-hydroxymethyl-2-methylpyrimidine diphosphate (R04509, EC 2.7.4.7). Catalysed by hydroxymethylpyrimidine/phosphomethylpyrimidine kinase: HPOKI673_04305.
* Demethylmenaquinol => Menaquinol. Demethylmenaquinol + S-Adenosyl-L-methionine <=> Menaquinol + S-Adenosyl-L-homocysteine (R09736, EC 2.1.1.163). Catalysed by demethylmenaquinone methyltransferase / 2-methoxy-6-polyprenyl-1,4-benzoquinol methylase: HPOKI673_07410.
* 4-Hydroxybenzoate + all-trans-Polyprenyl diphosphate => 4-Hydroxy-3-polyprenylbenzoate. all-trans-Polyprenyl diphosphate + 4-Hydroxybenzoate <=> 4-Hydroxy-3-polyprenylbenzoate + Diphosphate (R05000, EC 2.5.1.39). Catalysed by 4-hydroxybenzoate polyprenyltransferase: HPOKI673_06870.
* 4-Hydroxy-3-polyprenylbenzoate => 2-Polyprenylphenol. 2-Polyprenylphenol + CO2 <=> 4-Hydroxy-3-polyprenylbenzoate (R04985, EC 4.1.1.98). Catalysed by 4-hydroxy-3-polyprenylbenzoate decarboxylase: HPOKI673_05240; flavin prenyltransferase: HPOKI673_07375.
* 2-Methoxy-6-all-trans-polyprenyl-1,4-benzoquinol => 5-Methoxy-2-methyl-3-(all-trans-polyprenyl)benzene-1,4-diol. S-Adenosyl-L-methionine + 2-Methoxy-6-all-trans-polyprenyl-1,4-benzoquinol <=> S-Adenosyl-L-homocysteine + 5-Methoxy-2-methyl-3-(all-trans-polyprenyl)benzene-1,4-diol (R09737, EC 2.1.1.201). Catalysed by demethylmenaquinone methyltransferase / 2-methoxy-6-polyprenyl-1,4-benzoquinol methylase: HPOKI673_07410.
* Coproporphyrin III => Fe-coproporphyrin III. Fe-coproporphyrin III + 2 H+ <=> Coproporphyrin III + Fe2+ (R11329, EC 4.99.1.9). Catalysed by protoporphyrin/coproporphyrin ferrochelatase: HPOKI673_05345.
* 7,8-Dihydroneopterin => 6-(Hydroxymethyl)-7,8-dihydropterin. 7,8-Dihydroneopterin <=> Glycolaldehyde + 6-(Hydroxymethyl)-7,8-dihydropterin (R03504, EC 4.1.2.25). Catalysed by 7,8-dihydroneopterin aldolase/epimerase/oxygenase: HPOKI673_07555.
* 6-(Hydroxymethyl)-7,8-dihydropterin => Dihydropteroate. 6-(Hydroxymethyl)-7,8-dihydropterin + 4-Aminobenzoate <=> Dihydropteroate + H2O (R03066, EC 2.5.1.15). Catalysed by dihydropteroate synthase: HPOKI673_06180.
* 6-Hydroxymethyl-7,8-dihydropterin diphosphate => Dihydropteroate. 6-Hydroxymethyl-7,8-dihydropterin diphosphate + 4-Aminobenzoate <=> Diphosphate + Dihydropteroate (R03067, EC 2.5.1.15). Catalysed by dihydropteroate synthase: HPOKI673_06180.
* Dihydropteroate => Dihydrofolate. ATP + Dihydropteroate + L-Glutamate <=> ADP + Orthophosphate + Dihydrofolate (R02237, EC 6.3.2.12, 6.3.2.17). Catalysed by dihydrofolate synthase / folylpolyglutamate synthase: HPOKI673_00220.
* D-Glucose 1-phosphate => UDP-glucose. UTP + D-Glucose 1-phosphate <=> Diphosphate + UDP-glucose (R00289, EC 2.7.7.9). Catalysed by UTP--glucose-1-phosphate uridylyltransferase: HPOKI673_03285.
* O-Phospho-4-hydroxy-L-threonine => 2-Amino-3-oxo-4-phosphonooxybutyrate. O-Phospho-4-hydroxy-L-threonine + NAD+ <=> 2-Amino-3-oxo-4-phosphonooxybutyrate + NADH + H+ (R05681, EC 1.1.1.262). Catalysed by 4-hydroxythreonine-4-phosphate dehydrogenase: pdxA (HPOKI673_00040).
* 2-Amino-3-oxo-4-phosphonooxybutyrate => 3-Amino-2-oxopropyl phosphate. 2-Amino-3-oxo-4-phosphonooxybutyrate <=> 3-Amino-2-oxopropyl phosphate + CO2 (R07406, EC 1.1.1.262). Catalysed by 4-hydroxythreonine-4-phosphate dehydrogenase: pdxA.
* 3-Amino-2-oxopropyl phosphate => Pyridoxine phosphate. 3-Amino-2-oxopropyl phosphate + 1-Deoxy-D-xylulose 5-phosphate <=> Pyridoxine phosphate + Orthophosphate + 2 H2O (R05838, EC 2.6.99.2). Catalysed by pyridoxine 5-phosphate synthase: HPOKI673_00045.
* Thiamine => Thiamin diphosphate. ATP + Thiamine <=> AMP + Thiamin diphosphate (R00619, EC 2.7.6.2). Catalysed by thiamine pyrophosphokinase: HPOKI673_06505.
* 6-Amino-6-deoxyfutalosine => Futalosine. 6-Amino-6-deoxyfutalosine + H2O <=> Futalosine + Ammonia (R10695, EC 3.5.4.40). Catalysed by aminodeoxyfutalosine deaminase: HPOKI673_01450.
* 8-Amino-7-(carboxyamino)nonanoate => Dethiobiotin. 8-Amino-7-(carboxyamino)nonanoate + ATP <=> Dethiobiotin + ADP + Orthophosphate (R12934, EC 6.3.3.3). Catalysed by dethiobiotin synthetase: HPOKI673_07875.
* Chorismate => 4-Amino-4-deoxychorismate. Chorismate + L-Glutamine <=> 4-Amino-4-deoxychorismate + L-Glutamate (R01716, EC 2.6.1.85). Catalysed by para-aminobenzoate synthetase / 4-amino-4-deoxychorismate lyase: HPOKI673_01580.
* 4-Amino-4-deoxychorismate => 4-Aminobenzoate. 4-Amino-4-deoxychorismate <=> 4-Aminobenzoate + Pyruvate (R05553, EC 4.1.3.38). Catalysed by para-aminobenzoate synthetase / 4-amino-4-deoxychorismate lyase: HPOKI673_01580.
* GTP => 7,8-Dihydroneopterin 3'-triphosphate. GTP + H2O <=> 7,8-Dihydroneopterin 3'-triphosphate + Formate (R00424, EC 3.5.4.16). Catalysed by GTP cyclohydrolase IA: HPOKI673_04700; GTP cyclohydrolase I: HPOKI673_04880.
* 7,8-Dihydroneopterin 3'-triphosphate => 6-Pyruvoyltetrahydropterin. 7,8-Dihydroneopterin 3'-triphosphate <=> 6-Pyruvoyltetrahydropterin + Triphosphate (R04286, EC 4.2.3.12). Catalysed by 6-pyruvoyltetrahydropterin/6-carboxytetrahydropterin synthase: HPOKI673_00385, HPOKI673_04720.
* NAD+ => NADP+. ATP + NAD+ <=> ADP + NADP+ (R00104, EC 2.7.1.23). Catalysed by NAD+ kinase: HPOKI673_07720.
* Tetrahydrofolate <=> THF-L-glutamate. ATP + Tetrahydrofolate + L-Glutamate <=> ADP + Orthophosphate + THF-L-glutamate (R00942, EC 6.3.2.17). Catalysed by dihydrofolate synthase / folylpolyglutamate synthase: HPOKI673_00220.
* Thiamine => 5-(2-Hydroxyethyl)-4-methylthiazole + 4-Amino-5-hydroxymethyl-2-methylpyrimidine. Thiamine + H2O <=> 4-Amino-5-hydroxymethyl-2-methylpyrimidine + 5-(2-Hydroxyethyl)-4-methylthiazole + H+ (R02133, EC 3.5.99.2). Catalysed by thiaminase (transcriptional activator TenA): HPOKI673_06495.
* 4-Amino-5-hydroxymethyl-2-methylpyrimidine => 4-Amino-2-methyl-5-(phosphooxymethyl)pyrimidine. ATP + 4-Amino-5-hydroxymethyl-2-methylpyrimidine <=> ADP + 4-Amino-2-methyl-5-(phosphooxymethyl)pyrimidine (R03471, EC 2.7.1.49). Catalysed by hydroxymethylpyrimidine/phosphomethylpyrimidine kinase: HPOKI673_04305.
* 5-(2-Hydroxyethyl)-4-methylthiazole => 4-Methyl-5-(2-phosphooxyethyl)thiazole. ATP + 5-(2-Hydroxyethyl)-4-methylthiazole <=> ADP + 4-Methyl-5-(2-phosphooxyethyl)thiazole (R04448, EC 2.7.1.50). Catalysed by hydroxyethylthiazole kinase: HPOKI673_04310.
* L-Methionine => S-Adenosyl-L-methionine. Orthophosphate + Diphosphate + S-Adenosyl-L-methionine <=> ATP + L-Methionine + H2O (R00177, EC 2.5.1.6). Catalysed by S-adenosylmethionine synthetase: HPOKI673_01060.
* L-Cysteine => [Enzyme]-S-sulfanylcysteine. [Enzyme]-cysteine + L-Cysteine <=> [Enzyme]-S-sulfanylcysteine + L-Alanine (R07460, EC 2.8.1.7). Catalysed by cysteine desulfurase: HPOKI673_01190.
* THF-polyglutamate <=> THF-polyglutamate. ATP + THF-polyglutamate(n) + L-Glutamate <=> ADP + Orthophosphate + THF-polyglutamate(n+1) (R04241, EC 6.3.2.17). Catalysed by dihydrofolate synthase / folylpolyglutamate synthase: HPOKI673_00220.

Other genes on the map
* HPOKI673_02155: 2-amino-4-hydroxy-6-hydroxymethyldihydropteridine pyrophosphokinase [K00950; EC 2.7.6.3]

Modules complete in this genome
* Adenine ribonucleotide biosynthesis, IMP => ADP,ATP (M00049)
* Pyrimidine ribonucleotide biosynthesis, UMP => UDP/UTP,CDP/CTP (M00052)
* Coenzyme A biosynthesis, pantothenate => CoA (M00120)
* Heme biosynthesis, plants and bacteria, glutamate => heme (M00121)
* Biotin biosynthesis, pimeloyl-ACP/CoA => biotin (M00123)
* Menaquinone biosynthesis, modified futalosine pathway (M00931)
